Arginine and proline metabolism - Alteromonas sp. Mac1
KEGG pathway ale00330
Organism: Alteromonas sp. Mac1 (Prokaryotes > Bacteria > other Gammaproteobacteria > Alteromonas)
Genes are placed on KEGG's reference pathway by orthology. The organism may not use every step.
Class: Metabolism > Amino acid metabolism

[Proline biosynthesis, glutamate => proline (module M00015, complete in this genome)]
(1) L-Glutamate => L-Glutamyl 5-phosphate. ATP + L-Glutamate <=> ADP + L-Glutamyl 5-phosphate (R00239, EC 2.7.2.11). Catalysed by glutamate 5-kinase: AV939_06470, AV939_19685.
(2) L-Glutamyl 5-phosphate => L-Glutamate 5-semialdehyde. L-Glutamate 5-semialdehyde + Orthophosphate + NADP+ <=> L-Glutamyl 5-phosphate + NADPH + H+ (R03313, EC 1.2.1.41). Catalysed by glutamate-5-semialdehyde dehydrogenase: AV939_06465.
(3) L-Glutamate 5-semialdehyde <=> (S)-1-Pyrroline-5-carboxylate. L-Glutamate 5-semialdehyde <=> (S)-1-Pyrroline-5-carboxylate + H2O (R03314). Non-enzymatic.
(4) (S)-1-Pyrroline-5-carboxylate <=> L-Proline. L-Proline + NADP+ <=> (S)-1-Pyrroline-5-carboxylate + NADPH + H+ (R01251, EC 1.5.1.2). Catalysed by pyrroline-5-carboxylate reductase: AV939_15475.

[Proline degradation, proline => glutamate (module M00970, complete in this genome)]
(1) L-Proline => (S)-1-Pyrroline-5-carboxylate. L-Proline + Quinone <=> (S)-1-Pyrroline-5-carboxylate + Hydroquinone (R01253, EC 1.5.5.2). Catalysed by RHH-type transcriptional regulator, proline utilization regulon repressor / proline dehydrogenase / delta 1-pyrroline-5-carboxylate dehydrogenase: putA (AV939_03120).
(2) (S)-1-Pyrroline-5-carboxylate <=> L-Glutamate 5-semialdehyde. L-Glutamate 5-semialdehyde <=> (S)-1-Pyrroline-5-carboxylate + H2O (R03314). Non-enzymatic.
(3) L-Glutamate 5-semialdehyde => L-Glutamate. L-Glutamate 5-semialdehyde + NADP+ + H2O <=> L-Glutamate + NADPH + H+ (R13148, EC 1.2.1.88). Catalysed by RHH-type transcriptional regulator, proline utilization regulon repressor / proline dehydrogenase / delta 1-pyrroline-5-carboxylate dehydrogenase: putA.

[Arginine succinyltransferase pathway, arginine => glutamate (module M00879, partly present)]
(1) L-Arginine => N2-Succinyl-L-arginine. Succinyl-CoA + L-Arginine <=> CoA + N2-Succinyl-L-arginine (R00832, EC 2.3.1.109). Catalysed by arginine N-succinyltransferase: AV939_02035.
(2) N2-Succinyl-L-arginine => N2-Succinyl-L-ornithine. N2-Succinyl-L-arginine + 2 H2O <=> N2-Succinyl-L-ornithine + CO2 + 2 Ammonia (R04189, EC 3.5.3.23). Catalysed by succinylarginine dihydrolase: AV939_07135.
(3) N2-Succinyl-L-ornithine => N-Succinyl-L-glutamate 5-semialdehyde. Reaction R04217. No gene is listed for this step.
(4) N-Succinyl-L-glutamate 5-semialdehyde => N-Succinyl-L-glutamate. N-Succinyl-L-glutamate 5-semialdehyde + NAD+ + H2O <=> N-Succinyl-L-glutamate + NADH + H+ (R05049, EC 1.2.1.71). Catalysed by succinylglutamic semialdehyde dehydrogenase: astD (AV939_02030).
(5) N-Succinyl-L-glutamate => L-Glutamate. N-Succinyl-L-glutamate + H2O <=> L-Glutamate + Succinate (R00411, EC 3.5.1.96). Catalysed by succinylglutamate desuccinylase: AV939_07870.

[Further reactions]
  L-Arginine => Agmatine. L-Arginine <=> Agmatine + CO2 (R00566, EC 4.1.1.19). Catalysed by arginine decarboxylase: AV939_19055.
  N4-Acetylaminobutanal => 4-Acetamidobutanoate. N4-Acetylaminobutanal + NAD+ + H2O <=> 4-Acetamidobutanoate + NADH + H+ (R05050, EC 1.2.1.3). Catalysed by aldehyde dehydrogenase (NAD+): AV939_02485.
  (S)-1-Pyrroline-5-carboxylate <=> L-Proline. L-Proline + NAD+ <=> (S)-1-Pyrroline-5-carboxylate + NADH + H+ (R01248, EC 1.5.1.2). Catalysed by pyrroline-5-carboxylate reductase: AV939_15475.
  4-Guanidinobutanamide => 4-Guanidinobutanoate. 4-Guanidinobutanamide + H2O <=> 4-Guanidinobutanoate + Ammonia (R03180, EC 3.5.1.4). Catalysed by amidase: AV939_07645, AV939_19185.
  4-Guanidinobutanal => 4-Guanidinobutanoate. 4-Guanidinobutanal + NAD+ + H2O <=> 4-Guanidinobutanoate + NADH + H+ (R03177, EC 1.2.1.54). Catalysed by 4-guanidinobutyraldehyde dehydrogenase / NAD-dependent aldehyde dehydrogenase: AV939_00595.
  N-Carbamoylputrescine => Putrescine. N-Carbamoylputrescine + H2O <=> Putrescine + CO2 + Ammonia (R01152, EC 3.5.1.53). Catalysed by N-carbamoylputrescine amidase: AV939_18255.
  4-Aminobutyraldehyde => 4-Aminobutanoate. 4-Aminobutyraldehyde + NADP+ + H2O <=> 4-Aminobutanoate + NADPH + H+ (R01986, EC 1.2.1.3). Catalysed by aldehyde dehydrogenase (NAD+): AV939_02485.
  4-Aminobutyraldehyde => 4-Aminobutanoate. 4-Aminobutyraldehyde + NAD+ + H2O <=> 4-Aminobutanoate + NADH + H+ (R02549, EC 1.2.1.3, 1.2.1.-). Catalysed by aldehyde dehydrogenase (NAD+): AV939_02485; 4-guanidinobutyraldehyde dehydrogenase / NAD-dependent aldehyde dehydrogenase: AV939_00595.
  Agmatine => N1-[(S)-3-amino-3-carboxypropyl]agmatine. N1-[(S)-3-amino-3-carboxypropyl]agmatine + NADP+ + H2O <=> Agmatine + L-Aspartate 4-semialdehyde + NADPH + H+ (R13291, EC 1.5.1.55). Catalysed by carboxyaminopropylagmatine dehydrogenase: AV939_15650.
  N1-[(S)-3-amino-3-carboxypropyl]agmatine => N1-(3-Aminopropyl)agmatine. N1-[(S)-3-amino-3-carboxypropyl]agmatine <=> N1-(3-Aminopropyl)agmatine + CO2 (R13284, EC 4.1.1.127). Catalysed by carboxyaminopropylagmatine decarboxylase: AV939_15655.
  N-Methylhydantoin <=> N-Carbamoylsarcosine. ATP + N-Methylhydantoin + 2 H2O <=> ADP + Orthophosphate + N-Carbamoylsarcosine (R03187, EC 3.5.2.14). Catalysed by N-methylhydantoinase A: AV939_14600; N-methylhydantoinase B: AV939_14595.
  L-Glutamate 5-semialdehyde => L-Glutamate. L-Glutamate 5-semialdehyde + NAD+ + H2O <=> L-Glutamate + NADH + H+ (R00245, EC 1.2.1.88). Catalysed by RHH-type transcriptional regulator, proline utilization regulon repressor / proline dehydrogenase / delta 1-pyrroline-5-carboxylate dehydrogenase: putA.
  (S)-1-Pyrroline-5-carboxylate => L-Glutamate. (S)-1-Pyrroline-5-carboxylate + NAD+ + 2 H2O <=> L-Glutamate + NADH + H+ (R00707, EC 1.2.1.88). Catalysed by RHH-type transcriptional regulator, proline utilization regulon repressor / proline dehydrogenase / delta 1-pyrroline-5-carboxylate dehydrogenase: putA.
  L-Proline => Hydroxyproline. L-Proline + 2-Oxoglutarate + Oxygen <=> Hydroxyproline + Succinate + CO2 (R01252, EC 1.14.11.2). Catalysed by prolyl 4-hydroxylase: AV939_03850, AV939_09650.
  L-1-Pyrroline-3-hydroxy-5-carboxylate => Hydroxyproline. Hydroxyproline + NAD+ <=> L-1-Pyrroline-3-hydroxy-5-carboxylate + NADH + H+ (R03291, EC 1.5.1.2). Catalysed by pyrroline-5-carboxylate reductase: AV939_15475.
  L-1-Pyrroline-3-hydroxy-5-carboxylate => Hydroxyproline. Hydroxyproline + NADP+ <=> L-1-Pyrroline-3-hydroxy-5-carboxylate + NADPH + H+ (R03293, EC 1.5.1.2). Catalysed by pyrroline-5-carboxylate reductase: AV939_15475.
  L-4-Hydroxyglutamate semialdehyde => L-erythro-4-Hydroxyglutamate. L-erythro-4-Hydroxyglutamate + NADH + H+ <=> L-4-Hydroxyglutamate semialdehyde + NAD+ + H2O (R05051, EC 1.2.1.88). Catalysed by RHH-type transcriptional regulator, proline utilization regulon repressor / proline dehydrogenase / delta 1-pyrroline-5-carboxylate dehydrogenase: putA.
  L-erythro-4-Hydroxyglutamate => (4R)-4-Hydroxy-2-oxoglutarate. L-erythro-4-Hydroxyglutamate + 2-Oxoglutarate <=> (4R)-4-Hydroxy-2-oxoglutarate + L-Glutamate (R05052, EC 2.6.1.1). Catalysed by aspartate aminotransferase: AV939_06180.
  L-erythro-4-Hydroxyglutamate => (4R)-4-Hydroxy-2-oxoglutarate. D-Aspartate + (4R)-4-Hydroxy-2-oxoglutarate <=> Oxaloacetate + L-erythro-4-Hydroxyglutamate (R05053, EC 2.6.1.21). Catalysed by D-alanine transaminase: AV939_06295.
  L-1-Pyrroline-3-hydroxy-5-carboxylate => L-erythro-4-Hydroxyglutamate. L-1-Pyrroline-3-hydroxy-5-carboxylate + NAD+ + 2 H2O <=> L-erythro-4-Hydroxyglutamate + NADH + H+ (R04444, EC 1.2.1.88). Catalysed by RHH-type transcriptional regulator, proline utilization regulon repressor / proline dehydrogenase / delta 1-pyrroline-5-carboxylate dehydrogenase: putA.
  L-1-Pyrroline-3-hydroxy-5-carboxylate => L-erythro-4-Hydroxyglutamate. L-1-Pyrroline-3-hydroxy-5-carboxylate + NADP+ + 2 H2O <=> L-erythro-4-Hydroxyglutamate + NADPH + H+ (R04445, EC 1.2.1.88). Catalysed by RHH-type transcriptional regulator, proline utilization regulon repressor / proline dehydrogenase / delta 1-pyrroline-5-carboxylate dehydrogenase: putA.
  D-Proline => 1-Pyrroline-2-carboxylate. D-Proline + Oxygen <=> 1-Pyrroline-2-carboxylate + Hydrogen peroxide (R02894, EC 1.4.3.3). Catalysed by D-amino-acid oxidase: AV939_12055.
  Peptide => L-Proline. Peptide + H2O <=> L-Proline + Peptide (R00135, EC 3.4.11.5). Catalysed by proline iminopeptidase: AV939_17885.

[Modules complete in this genome]
  Proline biosynthesis, glutamate => proline (M00015)
  Proline degradation, proline => glutamate (M00970)
